One subsystem of GCA_000011065.1 (dienerlab/2026_strain_course), a genome-scale metabolic model of an organism or community that the file does not name: 6 reactions and 2 genes.

1. 4-Coumarate:CoA ligase (AMP-forming), EC 6.2.1.12
   ATP + CoA + 4-Coumarate -> H+ + AMP + PPi + 4-Coumaroyl-CoA  (cytosol)
   Genes: AE015928_1_2987

2. Caffeate:CoA ligase (AMP-forming), EC 6.2.1.12
   ATP + CoA + Caffeate -> H+ + AMP + PPi + Caffeoyl-CoA  (cytosol)
   Genes: AE015928_1_2987

3. Ferulate:CoA ligase (AMP-forming), EC 6.2.1.34
   ATP + CoA + Ferulate -> H+ + AMP + PPi + Feruloyl-CoA  (cytosol)
   Genes: AE015928_1_2842 or AE015928_1_2987

4. Sinapate:CoA ligase (AMP-forming), EC 6.2.1.12
   ATP + CoA + Sinapate -> H+ + AMP + PPi + Sinapoyl-CoA  (cytosol)
   Genes: AE015928_1_2987

5. trans-Cinnamate:CoA ligase (AMP-forming), EC 6.2.1.12
   ATP + CoA + (E)-Cinnamate -> H+ + AMP + PPi + Cinnamoyl-CoA  (cytosol)
   Genes: AE015928_1_2987

6. 4-coumarate:CoA ligase (AMP-forming), EC 6.2.1.12
   ATP + CoA + 5-Hydroxyferulate -> AMP + PPi + 5-Hydroxyferuloyl-CoA  (cytosol)
   Genes: AE015928_1_2987

Genes: AE015928_1_2987, AE015928_1_2842

Subsystem: 4-coumarate degradation (aerobic)